One subsystem of Path2Models BMID000000140544, a genome-scale metabolic model of Lactobacillus helveticus (strain DPC 4571): 1 reaction and 1 gene.
The model assigns no subsystems; reactions are grouped by the KEGG pathway of their KEGG reaction, so a group may be only a fragment of its pathway. Arrows are two-way because the pipeline did not curate directions.

1. (R)-Pantoate:beta-alanine ligase (AMP-forming), EC 6.3.2.1
   H(+) + diphosphate(3-) + AMP + (R)-pantothenate <-> beta-alanine zwitterion + ATP + (R)-pantoate  (intracellular)
   Genes: MetaCyc_GJEN_965_MONOMER

Subsystem: beta-Alanine metabolism